SRR22360831_bin.3 (ParkinsonLab/Chicken_microbiome): UDP-N-acetylmuramoyl-pentapeptide biosynthesis II (lysine-containing)
Organism: an organism or community that the file does not name
3 reactions and 3 genes.
The model file names no subsystems; reactions are grouped by the subsystem or pathway that their identifiers have in BiGG, VMH, KEGG or MetaCyc, so a group may be only a fragment of its pathway.

1. Phosphoenolpyruvate:UDP-N-acetyl-D-glucosamine 1-carboxyvinyl-transferase, EC 2.5.1.7
   Phosphoenolpyruvate + UDP-N-acetylglucosamine → Phosphate + UDP-N-acetylglucosamine enolpyruvate  (cytosol)
   Genes: k141_70222_1228_56
   KEGG R00660; MetaNetX MNXR105032

2. D-AlanineD-Alanine ligase (ADP-forming), EC 6.3.2.4
   ATP + 2 D-Alanine → H+ + ADP + Phosphate + Ala-Ala  (cytosol)
   Genes: k141_113180_4322_3297
   KEGG R01150; MetaNetX MNXR95678

3. UDP-N-acetylmuramoyl-L-alanyl-D-glutamate:L-lysine gamma-ligase (ADP-forming), EC 6.3.2.7
   ATP + L-Lysine + UDP-N-acetylmuramoyl-L-alanyl-D-glutamate → H+ + ADP + Phosphate + UDP-N-acetylmuramoyl-L-alanyl-D-glutamyl-L-lysine  (cytosol)
   Genes: k141_113180_2033_603

Genes: k141_70222_1228_56, k141_113180_4322_3297, k141_113180_2033_603